# Biosynthesis of nucleotide sugars - Salinicola sp. JS01
KEGG pathway sajs01250
Organism: Salinicola sp. JS01 (Prokaryotes > Bacteria > other Gammaproteobacteria > Salinicola)
Genes are placed on KEGG's reference pathway by orthology. The organism may not use every step.
Class: Pathway map

UDP-MurNAc biosynthesis, Fru-6P => UDP-MurNAc (module M00995, complete in this genome):
Step 1: D-Fructose 6-phosphate => D-Glucosamine 6-phosphate. L-Glutamine + D-Fructose 6-phosphate <=> L-Glutamate + D-Glucosamine 6-phosphate (R00768, EC 2.6.1.16). Catalysed by glutamine---fructose-6-phosphate transaminase (isomerizing): QO259_11550, glmS (QO259_18715).
Step 2: D-Glucosamine 6-phosphate => alpha-D-Glucosamine 1-phosphate. alpha-D-Glucosamine 1-phosphate <=> D-Glucosamine 6-phosphate (R02060, EC 5.4.2.10). Catalysed by phosphoglucosamine mutase: glmM (QO259_20075).
Step 3: alpha-D-Glucosamine 1-phosphate => N-Acetyl-alpha-D-glucosamine 1-phosphate. Acetyl-CoA + alpha-D-Glucosamine 1-phosphate <=> CoA + N-Acetyl-alpha-D-glucosamine 1-phosphate (R05332, EC 2.3.1.157). Catalysed by bifunctional UDP-N-acetylglucosamine pyrophosphorylase / glucosamine-1-phosphate N-acetyltransferase: glmU (QO259_18765).
Step 4: N-Acetyl-alpha-D-glucosamine 1-phosphate => UDP-N-acetyl-alpha-D-glucosamine. UTP + N-Acetyl-alpha-D-glucosamine 1-phosphate <=> Diphosphate + UDP-N-acetyl-alpha-D-glucosamine (R00416, EC 2.7.7.23). Catalysed by bifunctional UDP-N-acetylglucosamine pyrophosphorylase / glucosamine-1-phosphate N-acetyltransferase: glmU.
Step 5: UDP-N-acetyl-alpha-D-glucosamine => UDP-N-acetyl-3-(1-carboxyvinyl)-D-glucosamine. Phosphoenolpyruvate + UDP-N-acetyl-alpha-D-glucosamine <=> UDP-N-acetyl-3-(1-carboxyvinyl)-D-glucosamine + Orthophosphate (R00660, EC 2.5.1.7). Catalysed by UDP-N-acetylglucosamine 1-carboxyvinyltransferase: murA (QO259_06145).
Step 6: UDP-N-acetyl-3-(1-carboxyvinyl)-D-glucosamine => UDP-N-acetylmuramate. UDP-N-acetylmuramate + NAD+ <=> UDP-N-acetyl-3-(1-carboxyvinyl)-D-glucosamine + NADH + H+ (R03191, EC 1.3.1.98). Catalysed by UDP-N-acetylmuramate dehydrogenase: murB (QO259_07460). Alternatively: UDP-N-acetylmuramate + NADP+ <=> UDP-N-acetyl-3-(1-carboxyvinyl)-D-glucosamine + NADPH + H+ (R03192, EC 1.3.1.98). Catalysed by UDP-N-acetylmuramate dehydrogenase: murB.

ADP-LDmanHep biosynthesis, sedoheptulose-7P => ADP-LDmanHep (module M00064, complete in this genome):
Step 1: Sedoheptulose 7-phosphate <=> D-glycero-beta-D-manno-Heptose 7-phosphate (R05645, EC 5.3.1.28). Catalysed by D-sedoheptulose 7-phosphate isomerase: QO259_06205.
Step 2: D-glycero-beta-D-manno-Heptose 7-phosphate => D-glycero-beta-D-manno-Heptose 1,7-bisphosphate. ATP + D-glycero-beta-D-manno-Heptose 7-phosphate <=> ADP + D-glycero-beta-D-manno-Heptose 1,7-bisphosphate (R05646, EC 2.7.1.167). Catalysed by D-beta-D-heptose 7-phosphate kinase / D-beta-D-heptose 1-phosphate adenosyltransferase: hldE (QO259_19125).
Step 3: D-glycero-beta-D-manno-Heptose 1,7-bisphosphate => D-glycero-beta-D-manno-Heptose 1-phosphate. D-glycero-beta-D-manno-Heptose 1,7-bisphosphate + H2O <=> D-glycero-beta-D-manno-Heptose 1-phosphate + Orthophosphate (R05647, EC 3.1.3.82). Catalysed by D-glycero-D-manno-heptose 1,7-bisphosphate phosphatase: gmhB (QO259_19035).
Step 4: D-glycero-beta-D-manno-Heptose 1-phosphate => ADP-D-glycero-beta-D-manno-heptose. ATP + D-glycero-beta-D-manno-Heptose 1-phosphate <=> Diphosphate + ADP-D-glycero-beta-D-manno-heptose (R05644, EC 2.7.7.70). Catalysed by D-beta-D-heptose 7-phosphate kinase / D-beta-D-heptose 1-phosphate adenosyltransferase: hldE.
Step 5: ADP-D-glycero-beta-D-manno-heptose <=> ADP-L-glycero-beta-D-manno-heptose (R05176, EC 5.1.3.20). Catalysed by ADP-L-glycero-D-manno-heptose 6-epimerase: rfaD (QO259_19050).

CMP-KDO biosynthesis, ribulose-5P => CMP-KDO (module M00063, complete in this genome):
Step 1: D-Ribulose 5-phosphate => D-Arabinose 5-phosphate. D-Arabinose 5-phosphate <=> D-Ribulose 5-phosphate (R01530, EC 5.3.1.13). Catalysed by arabinose-5-phosphate isomerase: QO259_06110, QO259_08005.
Step 2: D-Arabinose 5-phosphate => 3-Deoxy-D-manno-octulosonate 8-phosphate. 3-Deoxy-D-manno-octulosonate 8-phosphate + Orthophosphate <=> Phosphoenolpyruvate + D-Arabinose 5-phosphate + H2O (R03254, EC 2.5.1.55). Catalysed by 2-dehydro-3-deoxyphosphooctonate aldolase (KDO 8-P synthase): kdsA (QO259_07995).
Step 3: 3-Deoxy-D-manno-octulosonate 8-phosphate => 3-Deoxy-D-manno-octulosonate. 3-Deoxy-D-manno-octulosonate 8-phosphate + H2O <=> 3-Deoxy-D-manno-octulosonate + Orthophosphate (R03350, EC 3.1.3.45). Catalysed by 3-deoxy-D-manno-octulosonate 8-phosphate phosphatase (KDO 8-P phosphatase): QO259_08000.
Step 4: 3-Deoxy-D-manno-octulosonate => CMP-3-deoxy-D-manno-octulosonate. CTP + 3-Deoxy-D-manno-octulosonate <=> Diphosphate + CMP-3-deoxy-D-manno-octulosonate (R03351, EC 2.7.7.38). Catalysed by 3-deoxy-manno-octulosonate cytidylyltransferase (CMP-KDO synthetase): kdsB (QO259_07450).

dTDP-L-Rha biosynthesis, Glc-1P => dTDP-L-Rha (module M00793, complete in this genome):
Step 1: D-Glucose 1-phosphate => dTDP-glucose. dTTP + D-Glucose 1-phosphate <=> Diphosphate + dTDP-glucose (R02328, EC 2.7.7.24). Catalysed by glucose-1-phosphate thymidylyltransferase: rfbA (QO259_03880).
Step 2: dTDP-glucose => dTDP-4-oxo-6-deoxy-D-glucose. dTDP-glucose <=> dTDP-4-oxo-6-deoxy-D-glucose + H2O (R06513, EC 4.2.1.46). Catalysed by dTDP-glucose 4,6-dehydratase: rfbB (QO259_03875).
Step 3: dTDP-4-oxo-6-deoxy-D-glucose <=> dTDP-4-dehydro-beta-L-rhamnose (R06514, EC 5.1.3.13). Catalysed by dTDP-4-dehydrorhamnose 3,5-epimerase: rfbC (QO259_03885).
Step 4: dTDP-4-dehydro-beta-L-rhamnose => dTDP-L-rhamnose. dTDP-L-rhamnose + NADP+ <=> dTDP-4-dehydro-beta-L-rhamnose + NADPH + H+ (R02777, EC 1.1.1.133). Catalysed by dTDP-4-dehydrorhamnose reductase: QO259_00285, rfbD (QO259_03890).

UDP-MurNAc biosynthesis, anhMurNAc => UDP-MurNAc (module M00996, complete in this genome):
Step 1: 1,6-Anhydro-N-acetyl-beta-muramate => N-Acetylmuramic acid 6-phosphate. ATP + 1,6-Anhydro-N-acetyl-beta-muramate + H2O <=> ADP + N-Acetylmuramic acid 6-phosphate (R12755, EC 2.7.1.170). Catalysed by anhydro-N-acetylmuramic acid kinase: QO259_03540.
Step 2: N-Acetylmuramic acid 6-phosphate => N-Acetylmuramate. N-Acetylmuramic acid 6-phosphate + H2O <=> N-Acetylmuramate + Orthophosphate (R11785, EC 3.1.3.105). Catalysed by N-acetyl-D-muramate 6-phosphate phosphatase: QO259_08400.
Step 3: N-Acetylmuramate => N-Acetylmuramic acid alpha-1-phosphate. N-Acetylmuramate + ATP <=> N-Acetylmuramic acid alpha-1-phosphate + ADP (R11024, EC 2.7.1.221). Catalysed by N-acetylmuramate 1-kinase: QO259_02755.
Step 4: N-Acetylmuramic acid alpha-1-phosphate => UDP-N-acetylmuramate. N-Acetylmuramic acid alpha-1-phosphate + UTP <=> UDP-N-acetylmuramate + Diphosphate (R11025, EC 2.7.7.99). Catalysed by N-acetyl-alpha-D-muramate 1-phosphate uridylyltransferase: QO259_02750.

UDP-Glc biosynthesis, Glc => UDP-Glc (module M00549, complete in this genome):
Step 1: alpha-D-Glucose => alpha-D-Glucose 6-phosphate. ATP + alpha-D-Glucose <=> ADP + alpha-D-Glucose 6-phosphate (R01786, EC 2.7.1.2). Catalysed by glucokinase: glk (QO259_03245).
Step 2: alpha-D-Glucose 6-phosphate => D-Glucose 1-phosphate. D-Glucose 1-phosphate <=> alpha-D-Glucose 6-phosphate (R00959, EC 5.4.2.2). Catalysed by phosphoglucomutase: pgm (QO259_16375); phosphomannomutase / phosphoglucomutase: QO259_14725.
Step 3: D-Glucose 1-phosphate => UDP-glucose. UTP + D-Glucose 1-phosphate <=> Diphosphate + UDP-glucose (R00289, EC 2.7.7.9). Catalysed by UTP--glucose-1-phosphate uridylyltransferase: galU (QO259_08410).

GDP-Man biosynthesis, Fru-6P => GDP-Man (module M01000, complete in this genome):
Step 1: D-Fructose 6-phosphate <=> D-Mannose 6-phosphate. D-Mannose 6-phosphate <=> D-Fructose 6-phosphate (R00772, EC 5.3.1.8). Catalysed by mannose-1-phosphate guanylyltransferase / mannose-6-phosphate isomerase: QO259_07835.
Step 2: D-Mannose 6-phosphate <=> D-Mannose 1-phosphate (R01818, EC 5.4.2.8). Catalysed by phosphomannomutase / phosphoglucomutase: QO259_14725.
Step 3: D-Mannose 1-phosphate => GDP-mannose. GTP + D-Mannose 1-phosphate <=> Diphosphate + GDP-mannose (R00885, EC 2.7.7.13). Catalysed by mannose-1-phosphate guanylyltransferase / mannose-6-phosphate isomerase: QO259_07835.

UDP-GlcA/GalA biosynthesis, UDP-Glc => UDP-GlcA => UDP-GalA (module M00999, complete in this genome):
Step 1: UDP-glucose => UDP-glucuronate. UDP-glucose + H2O + 2 NAD+ <=> UDP-glucuronate + 2 NADH + 2 H+ (R00286, EC 1.1.1.22). Catalysed by UDPglucose 6-dehydrogenase: QO259_07830, QO259_08415.
Step 2: UDP-glucuronate <=> UDP-D-galacturonate (R01385, EC 5.1.3.6). Catalysed by UDP-glucuronate 4-epimerase: QO259_10610, QO259_19080.

GDP-DDmanHep biosynthesis, sedoheptulose-7P => GDP-DDmanHep (module M01028, partly present):
Step 1: Sedoheptulose 7-phosphate <=> D-glycero-alpha-D-manno-Heptose 7-phosphate (R09769, EC 5.3.1.28). Catalysed by D-sedoheptulose 7-phosphate isomerase: QO259_06205.
Step 2: D-glycero-alpha-D-manno-Heptose 7-phosphate => D-glycero-alpha-D-manno-Heptose 1,7-bisphosphate. Reaction R09770. No gene is listed for this step.
Step 3: D-glycero-alpha-D-manno-Heptose 1,7-bisphosphate => D-glycero-alpha-D-manno-Heptose 1-phosphate. D-glycero-alpha-D-manno-Heptose 1,7-bisphosphate + H2O <=> D-glycero-alpha-D-manno-Heptose 1-phosphate + Orthophosphate (R09771, EC 3.1.3.83). Catalysed by D-glycero-D-manno-heptose 1,7-bisphosphate phosphatase: gmhB.
Step 4: D-glycero-alpha-D-manno-Heptose 1-phosphate => GDP-D-glycero-alpha-D-manno-heptose. Reaction R09772. No gene is listed for this step.

Further reactions:
  UDP-N-acetyl-alpha-D-glucosamine => UDP-2-acetamido-2,6-dideoxy-beta-L-arabino-hexos-4-ulose. UDP-N-acetyl-alpha-D-glucosamine <=> UDP-2-acetamido-2,6-dideoxy-beta-L-arabino-hexos-4-ulose + H2O (R09697, EC 4.2.1.115). Catalysed by UDP-N-acetylglucosamine 4,6-dehydratase: pseB (QO259_09750).
  Pseudaminic acid => CMP-pseudaminic acid. Pseudaminic acid + CTP <=> CMP-pseudaminic acid + Diphosphate (R09843, EC 2.7.7.81). Catalysed by pseudaminic acid cytidylyltransferase: pseF (QO259_09740).
  CDP-4-dehydro-6-deoxy-D-glucose => CDP-4-dehydro-3,6-dideoxy-D-glucose. CDP-4-dehydro-3,6-dideoxy-D-glucose + NAD+ + H2O <=> CDP-4-dehydro-6-deoxy-D-glucose + NADH + H+ (R03391, EC 1.17.1.1). Catalysed by CDP-4-dehydro-6-deoxyglucose reductase, E3: QO259_14375.
  CDP-4-dehydro-6-deoxy-D-glucose => CDP-4-dehydro-3,6-dideoxy-D-glucose. CDP-4-dehydro-3,6-dideoxy-D-glucose + NADP+ + H2O <=> CDP-4-dehydro-6-deoxy-D-glucose + NADPH + H+ (R03392, EC 1.17.1.1). Catalysed by CDP-4-dehydro-6-deoxyglucose reductase, E3: QO259_14375.
  dTDP-4-oxo-6-deoxy-D-glucose => dTDP-4-amino-4,6-dideoxy-D-glucose. dTDP-4-amino-4,6-dideoxy-D-glucose + 2-Oxoglutarate <=> dTDP-4-oxo-6-deoxy-D-glucose + L-Glutamate (R02773, EC 2.6.1.33). Catalysed by dTDP-4-amino-4,6-dideoxy-D-glucose transaminase: QO259_09020.
  N-Acetyl-D-glucosamine => N-Acetyl-D-glucosamine 6-phosphate. ATP + N-Acetyl-D-glucosamine <=> ADP + N-Acetyl-D-glucosamine 6-phosphate (R01201, EC 2.7.1.59). Catalysed by N-acetylglucosamine kinase: QO259_19905.
  alpha-D-Glucose 6-phosphate <=> D-Fructose 6-phosphate (R13199, EC 5.3.1.9). Catalysed by glucose-6-phosphate isomerase: pgi (QO259_11945).
  N-Acetyl-D-glucosamine => N-Acetyl-alpha-D-glucosamine 1-phosphate. N-Acetyl-D-glucosamine + ATP <=> N-Acetyl-alpha-D-glucosamine 1-phosphate + ADP (R08968, EC 2.7.1.162, 2.7.1.-). Catalysed by N-acetylmuramate 1-kinase: QO259_02755.
  D-Fructose => D-Fructose 6-phosphate. ATP + D-Fructose <=> ADP + D-Fructose 6-phosphate (R00760, EC 2.7.1.4). Catalysed by fructokinase: QO259_03230, QO259_13085.

Modules complete in this genome:
  CMP-KDO biosynthesis, ribulose-5P => CMP-KDO (M00063)
  ADP-LDmanHep biosynthesis, sedoheptulose-7P => ADP-LDmanHep (M00064)
  UDP-Glc biosynthesis, Glc => UDP-Glc (M00549)
  dTDP-L-Rha biosynthesis, Glc-1P => dTDP-L-Rha (M00793)
  UDP-GlcNAc biosynthesis, prokaryotes, Fru-6P => UDP-GlcNAc (M00909)
  UDP-MurNAc biosynthesis, Fru-6P => UDP-MurNAc (M00995)
  UDP-GlcA/GalA biosynthesis, UDP-Glc => UDP-GlcA => UDP-GalA (M00999)
  UDP-MurNAc biosynthesis, anhMurNAc => UDP-MurNAc (M00996)
  GDP-Man biosynthesis, Fru-6P => GDP-Man (M01000)
